AGORA2 Bacillus subtilis QB928: genome-scale metabolic model of Bacillus subtilis QB928 (version 2.01)
AGORA2 reconstructs the metabolism of human-associated microbes: drafts from KBase/ModelSEED refined with the DEMETER pipeline (Heinken et al. 2023, PMID 36658342).

The model has 1609 reactions, 1325 metabolites and 1007 genes. Metabolites by compartment: cytosol 1136, extracellular space 189.

Subsystems (reactions, genes):
- Transport, extracellular: 213, 189
- Exchange/demand reaction: 203, 117
- Glycerophospholipid metabolism: 180, 30
- Fatty acid synthesis: 144, 16
- Cell wall biosynthesis: 79, 37
- Nucleotide interconversion: 55, 40
- Valine, leucine, and isoleucine metabolism: 40, 34
- Glycolysis/gluconeogenesis: 34, 39
- Arginine and proline metabolism: 30, 30
- Methionine and cysteine metabolism: 28, 25
- Pentose phosphate pathway: 26, 22
- Starch and sucrose metabolism: 25, 13
- Pyrimidine synthesis: 23, 17
- Ubiquinone and other terpenoid-quinone biosynthesis: 22, 8
- Folate metabolism: 22, 16
- Glycine, serine, alanine, and threonine metabolism: 22, 23
- Reactions with no subsystem: 22, 38
- Citric acid cycle: 19, 15
- Peptide metabolism: 18, 4
- Histidine metabolism: 17, 20
- Pyruvate metabolism: 16, 22
- NAD metabolism: 15, 13
- Terpenoid backbone biosynthesis: 15, 9
- Pentose and glucuronate interconversions: 14, 13
- Butanoate metabolism: 14, 18
- Thiamine metabolism: 13, 14
- Vitamin B12 metabolism: 12, 4
- Purine synthesis: 12, 13
- Vitamin B2 metabolism: 12, 13
- Glyoxylate and dicarboxylate metabolism: 12, 16
- Purine catabolism: 11, 14
- Aminosugar metabolism: 11, 13
- Phenylalanine metabolism: 11, 11
- Pyrimidine catabolism: 11, 7
- Fructose and mannose metabolism: 11, 13
- Glutamate metabolism: 10, 14
- CoA synthesis: 10, 11
- Alanine and aspartate metabolism: 10, 10
- Heme synthesis: 10, 12
- Inositol phosphate metabolism: 9, 6
- Drug metabolism: 9, 5
- Tryptophan metabolism: 9, 10
- Propanoate metabolism: 8, 12
- Fatty acid oxidation: 8, 9
- Lysine metabolism: 7, 6
- Urea cycle: 7, 7
- Plant polysaccharide degradation: 6, 6
- Galactose metabolism: 6, 9
- Unassigned: 6, 4
- Tyrosine metabolism: 5, 6
- Vitamin B6 metabolism: 5, 5
- Biotin metabolism: 5, 7
- Cholesterol metabolism: 5, 5
- Naphthalene degradation: 5, 4
- Aminobenzoate degradation: 4, 3
- Glutathione metabolism: 4, 6
- Methane metabolism: 4, 4
- Beta-alanine metabolism: 4, 6
- Nucleotide salvage pathway: 4, 4
- Ascorbate and aldarate metabolism: 4, 3
- Sulfur metabolism: 4, 9
- Tetrahydrobiopterin metabolism: 3, 6
- ROS detoxification: 3, 12
- Polycyclic aromatic hydrocarbon degradation: 2, 1
- Benzoate degradation: 2, 2
- Others: 2, 2
- Nucleotide sugar metabolism: 2, 2
- tRNA Charging: 2, 2
- Lipopolysaccharide biosynthesis: 2, 4
- Squalene and cholesterol synthesis: 2, 2
- Biosynthesis of siderophore group nonribosomal peptides: 2, 2
- Nitrogen metabolism: 2, 1
- Carbon fixation pathways in prokaryotes: 1, 2
- Heparan sulfate degradation: 1, 2
- Miscellaneous: 1, 2
- Oxidative phosphorylation: 1, 1
- Lipoate metabolism: 1, 1